Microbial metabolism in diverse environments - Domibacillus sp. DTU_2020_1001157_1_SI_ALB_TIR_016 (part 2 of 2)
KEGG pathway dom01120
Organism: Domibacillus sp. DTU_2020_1001157_1_SI_ALB_TIR_016 (Prokaryotes > Bacteria > Bacilli > Domibacillus)
Derived from the reference map by orthology, which does not show that the pathway is active here.

[Further reactions]
- Succinate semialdehyde <=> Succinate. Succinate semialdehyde + NAD+ + H2O <=> Succinate + NADH + H+ (R00713, EC 1.2.1.16). Catalysed by succinate-semialdehyde dehydrogenase / glutarate-semialdehyde dehydrogenase: RRU94_05095, RRU94_12550, RRU94_22355.
- Succinate semialdehyde <=> Succinate. Succinate semialdehyde + NADP+ + H2O <=> Succinate + NADPH + H+ (R00714, EC 1.2.1.16, 1.2.1.79). Catalysed by succinate-semialdehyde dehydrogenase / glutarate-semialdehyde dehydrogenase: RRU94_05095, RRU94_12550, RRU94_22355.
- (S)-3-Hydroxybutanoyl-CoA <=> Acetoacetyl-CoA. (S)-3-Hydroxybutanoyl-CoA + NADP+ <=> Acetoacetyl-CoA + NADPH + H+ (R01976, EC 1.1.1.157). Catalysed by 3-hydroxybutyryl-CoA dehydrogenase: RRU94_09755.
- L-Glutamate <=> L-Glutamine. 2 L-Glutamate + NADP+ <=> L-Glutamine + 2-Oxoglutarate + NADPH + H+ (R00114, EC 1.4.1.13). Catalysed by glutamate synthase (NADPH) large chain: gltB; glutamate synthase (NADPH) small chain: RRU94_09520, RRU94_22060.
- L-Glutamate <=> 2-Oxoglutarate. L-Glutamate + NAD+ + H2O <=> 2-Oxoglutarate + Ammonia + NADH + H+ (R00243, EC 1.4.1.2). Catalysed by glutamate dehydrogenase: RRU94_00685, RRU94_06670, RRU94_07580, RRU94_09300, RRU94_12760, RRU94_24005.
- 2-Oxoglutarate <=> Succinyl-CoA. 2-Oxoglutarate + CoA + NAD+ <=> Succinyl-CoA + CO2 + NADH + H+ (R08549, EC 1.2.1.105). Catalysed by 2-oxoglutarate dehydrogenase E1 component: RRU94_16410; dihydrolipoyl dehydrogenase: lpdA; 2-oxoglutarate dehydrogenase E2 component (dihydrolipoamide succinyltransferase): odhB (RRU94_16415).
- L-Glutamyl-tRNA(Glu) <=> (S)-4-Amino-5-oxopentanoate. L-Glutamyl-tRNA(Glu) + NADPH + H+ <=> (S)-4-Amino-5-oxopentanoate + tRNA(Glu) + NADP+ (R04109, EC 1.2.1.70). Catalysed by glutamyl-tRNA reductase: hemA (RRU94_13615).
- (S)-4-Amino-5-oxopentanoate <=> 5-Aminolevulinate. 5-Aminolevulinate <=> (S)-4-Amino-5-oxopentanoate (R02272, EC 5.4.3.8). Catalysed by glutamate-1-semialdehyde 2,1-aminomutase: hemL (RRU94_13640), RRU94_21900.
- 5-Aminolevulinate <=> Porphobilinogen. 2 5-Aminolevulinate <=> Porphobilinogen + 2 H2O (R00036, EC 4.2.1.24). Catalysed by porphobilinogen synthase: hemB (RRU94_13635).
- Porphobilinogen <=> Hydroxymethylbilane. 4 Porphobilinogen + H2O <=> Hydroxymethylbilane + 4 Ammonia (R00084, EC 2.5.1.61). Catalysed by hydroxymethylbilane synthase: hemC (RRU94_13625).
- Hydroxymethylbilane <=> Uroporphyrinogen III. Hydroxymethylbilane <=> Uroporphyrinogen III + H2O (R03165, EC 4.2.1.75). Catalysed by uroporphyrinogen-III synthase: RRU94_13630, RRU94_13875.
- Uroporphyrinogen III <=> Precorrin 2. 2 S-Adenosyl-L-methionine + Uroporphyrinogen III <=> 2 S-Adenosyl-L-homocysteine + Precorrin 2 (R03194, EC 2.1.1.107). Catalysed by uroporphyrin-III C-methyltransferase: cobA (RRU94_11355), cobA (RRU94_16600).
- Isocitrate <=> Glyoxylate. Isocitrate <=> Succinate + Glyoxylate (R00479, EC 4.1.3.1). Catalysed by isocitrate/methylisocitrate lyase: aceA.
- 3-Phospho-D-glycerate <=> 3-Phosphonooxypyruvate. 3-Phospho-D-glycerate + NAD+ <=> 3-Phosphonooxypyruvate + NADH + H+ (R01513, EC 1.1.1.95). Catalysed by D-3-phosphoglycerate dehydrogenase / 2-oxoglutarate reductase: RRU94_04340, RRU94_10645.
- Glycerone phosphate <=> Methylglyoxal. Glycerone phosphate <=> Methylglyoxal + Orthophosphate (R01016, EC 4.2.3.3). Catalysed by methylglyoxal synthase: RRU94_15220.
- D-Ribose 5-phosphate <=> 5-Phospho-alpha-D-ribose 1-diphosphate. ATP + D-Ribose 5-phosphate <=> AMP + 5-Phospho-alpha-D-ribose 1-diphosphate (R01049, EC 2.7.6.1). Catalysed by ribose-phosphate pyrophosphokinase: RRU94_08205.
- D-Lysine <=> 6-Amino-2-oxohexanoate. D-Lysine + 2-Oxo acid <=> 6-Amino-2-oxohexanoate + D-Amino acid (R02851, EC 2.6.1.21). Catalysed by D-alanine transaminase: dat (RRU94_09500).
- L-Serine <=> O-Acetyl-L-serine. L-Serine + Acetyl-CoA <=> O-Acetyl-L-serine + CoA (R00586, EC 2.3.1.30). Catalysed by serine O-acetyltransferase: cysE (RRU94_25550).
- Hydrogen sulfide + O-Acetyl-L-serine <=> Acetate + L-Cysteine. O-Acetyl-L-serine + Hydrogen sulfide <=> L-Cysteine + Acetate (R00897, EC 2.5.1.47). Catalysed by cysteine synthase: cysK (RRU94_08090), cysK (RRU94_13090).
- L-Serine <=> 5,10-Methylenetetrahydromethanopterin. L-Serine + 5,6,7,8-Tetrahydromethanopterin <=> 5,10-Methylenetetrahydromethanopterin + Glycine + H2O (R09099, EC 2.1.2.1). Catalysed by glycine hydroxymethyltransferase: glyA.
- 2-Phospho-D-glycerate <=> 3-Phospho-D-glycerate (R01518, EC 5.4.2.11, 5.4.2.12). Catalysed by 2,3-bisphosphoglycerate-independent phosphoglycerate mutase: gpmI (RRU94_11285); 2,3-bisphosphoglycerate-dependent phosphoglycerate mutase: RRU94_10905.
- alpha-D-Glucose 6-phosphate <=> beta-D-Fructose 6-phosphate (R02740, EC 5.3.1.9). Catalysed by glucose-6-phosphate isomerase: RRU94_12770.
- Homogentisate <=> 4-Maleylacetoacetate. Homogentisate + Oxygen <=> 4-Maleylacetoacetate (R02519, EC 1.13.11.5). Catalysed by homogentisate 1,2-dioxygenase: RRU94_00905.
- Formate <=> CO2. Formate + NAD+ <=> H+ + CO2 + NADH (R00519, EC 1.17.1.9). Catalysed by formate dehydrogenase major subunit: fdhF (RRU94_00525), fdhF (RRU94_07015), fdhF (RRU94_09355).
- 2,3-Dihydroxytoluene <=> 2-Hydroxy-6-keto-2,4-heptadienoate. 2,3-Dihydroxytoluene + Oxygen <=> 2-Hydroxy-6-keto-2,4-heptadienoate (R04089, EC 1.13.11.2). Catalysed by catechol 2,3-dioxygenase: RRU94_11655.
- Formaldehyde <=> Formate. Formaldehyde + NAD+ + H2O <=> Formate + NADH + H+ (R00604, EC 1.2.1.46). Catalysed by glutathione-independent formaldehyde dehydrogenase: fdhA (RRU94_18595).
- S-(Hydroxymethyl)glutathione <=> S-Formylglutathione. S-(Hydroxymethyl)glutathione + NAD+ <=> S-Formylglutathione + NADH + H+ (R06983, EC 1.1.1.284). Catalysed by S-(hydroxymethyl)glutathione dehydrogenase / alcohol dehydrogenase: RRU94_18735, RRU94_22230, RRU94_24170.
- D-Gluconic acid <=> 6-Phospho-D-gluconate. ATP + D-Gluconic acid <=> ADP + 6-Phospho-D-gluconate (R01737, EC 2.7.1.12). Catalysed by gluconokinase: gntK (RRU94_02775).
- D-Gluconic acid <=> 2-Keto-D-gluconic acid. D-Gluconic acid + NADP+ <=> 2-Keto-D-gluconic acid + NADPH + H+ (R01739, EC 1.1.1.215). Catalysed by glyoxylate/hydroxypyruvate/2-ketogluconate reductase: RRU94_08950.
- 2-Dehydro-3-deoxy-D-gluconate <=> (4S)-4,6-Dihydroxy-2,5-dioxohexanoate. 2-Dehydro-3-deoxy-D-gluconate + NAD+ <=> (4S)-4,6-Dihydroxy-2,5-dioxohexanoate + NADH + H+ (R01542, EC 1.1.1.127). Catalysed by 2-dehydro-3-deoxy-D-gluconate 5-dehydrogenase: RRU94_05665, kduD (RRU94_08965).
- L-Aspartate 4-semialdehyde <=> (2S,4S)-4-Hydroxy-2,3,4,5-tetrahydrodipicolinate. L-Aspartate 4-semialdehyde + Pyruvate <=> (2S,4S)-4-Hydroxy-2,3,4,5-tetrahydrodipicolinate + H2O (R10147, EC 4.3.3.7). Catalysed by 4-hydroxy-tetrahydrodipicolinate synthase: dapA (RRU94_19355).
- L-2,4-Diaminobutanoate <=> 1,3-Diaminopropane. L-2,4-Diaminobutanoate <=> 1,3-Diaminopropane + CO2 (R07650, EC 4.1.1.86). Catalysed by L-2,4-diaminobutyrate decarboxylase: RRU94_04430.
- 3-Hydroxypimeloyl-CoA <=> 3-Oxopimeloyl-CoA. 3-Hydroxypimeloyl-CoA + NAD+ <=> 3-Oxopimeloyl-CoA + NADH + H+ (R05305, EC 1.1.1.35). Catalysed by 3-hydroxyacyl-CoA dehydrogenase: RRU94_12375.
- 3-Oxopimeloyl-CoA <=> Glutaryl-CoA. 3-Oxopimeloyl-CoA + CoA <=> Glutaryl-CoA + Acetyl-CoA (R05586, EC 2.3.1.16). Catalysed by acetyl-CoA acyltransferase: RRU94_12380.
- Xanthine <=> Urate. Xanthine + NAD+ + H2O <=> Urate + NADH + H+ (R02103, EC 1.17.1.4). Catalysed by xanthine dehydrogenase molybdenum-binding subunit: RRU94_24235, pucD (RRU94_24240), RRU94_24245, RRU94_24255.
- 5-Hydroxyisourate <=> 5-Hydroxy-2-oxo-4-ureido-2,5-dihydro-1H-imidazole-5-carboxylate. 5-Hydroxyisourate + H2O <=> 5-Hydroxy-2-oxo-4-ureido-2,5-dihydro-1H-imidazole-5-carboxylate (R06601, EC 3.5.2.17). Catalysed by 5-hydroxyisourate hydrolase: uraH (RRU94_08705).
- (S)-Allantoin <=> Allantoate. (S)-Allantoin + H2O <=> Allantoate (R02425, EC 3.5.2.5). Catalysed by allantoinase: RRU94_00270.
- Urea <=> HCO3- + Ammonia. Urea + 2 H2O <=> HCO3- + 2 Ammonia (R13420, EC 3.5.1.5). Catalysed by urease subunit alpha: ureC (RRU94_09115); urease subunit beta: RRU94_09110; urease subunit gamma: RRU94_09105.
- Ammonia <=> L-Glutamine. ATP + L-Glutamate + Ammonia <=> ADP + Orthophosphate + L-Glutamine (R00253, EC 6.3.1.2). Catalysed by glutamine synthetase: RRU94_18410, glnA (RRU94_19155).
- Allantoate <=> (S)-Ureidoglycine. Allantoate + H2O <=> (S)-Ureidoglycine + Ammonia + CO2 (R02423, EC 3.5.3.9). Catalysed by allantoate deiminase: allC (RRU94_00320).
- Urate <=> 5-Hydroxyisourate. Urate + NADH + H+ + Oxygen <=> 5-Hydroxyisourate + NAD+ + H2O (R09514, EC 1.14.13.113). Catalysed by FAD-dependent urate hydroxylase: RRU94_08710.
- Acrylic acid <=> Acrylamide. Acrylic acid + Ammonia <=> Acrylamide + H2O (R05551, EC 3.5.1.4). Catalysed by amidase: RRU94_00305, RRU94_22395.
- 3'-Phosphoadenylyl sulfate <=> Adenylyl sulfate. 3'-Phosphoadenylyl sulfate + H2O <=> Adenylyl sulfate + Orthophosphate (R00508, EC 3.1.3.7). Catalysed by bifunctional oligoribonuclease and PAP phosphatase NrnA: RRU94_13290.
- O-Succinyl-L-homoserine + Hydrogen sulfide <=> L-Homocysteine + Succinate (R01288, EC 2.5.1.48). Catalysed by cystathionine gamma-synthase: RRU94_20525.
- Thiosulfate <=> Sulfite. Thiosulfate + Cyanide ion <=> Sulfite + Thiocyanate (R01931, EC 2.8.1.1). Catalysed by thiosulfate/3-mercaptopyruvate sulfurtransferase: RRU94_15430.
- D-Glucose 1-phosphate <=> UDP-glucose. UTP + D-Glucose 1-phosphate <=> Diphosphate + UDP-glucose (R00289, EC 2.7.7.9). Catalysed by UTP--glucose-1-phosphate uridylyltransferase: galU (RRU94_10105), galU (RRU94_10210), galU (RRU94_10370), galU (RRU94_11830).
- UDP-glucose <=> UDP-glucuronate. UDP-glucose + H2O + 2 NAD+ <=> UDP-glucuronate + 2 NADH + 2 H+ (R00286, EC 1.1.1.22). Catalysed by UDPglucose 6-dehydrogenase: RRU94_00570.
- Ethanol <=> Acetaldehyde. Ethanol + NADP+ <=> Acetaldehyde + NADPH + H+ (R00746, EC 1.1.1.2). Catalysed by alcohol dehydrogenase (NADP+): RRU94_01000.
- Ethanol <=> Acetaldehyde. Ethanol + NAD+ <=> Acetaldehyde + NADH + H+ (R00754, EC 1.1.1.1). Catalysed by S-(hydroxymethyl)glutathione dehydrogenase / alcohol dehydrogenase: RRU94_18735, RRU94_22230, RRU94_24170; alcohol dehydrogenase, propanol-preferring: adhP (RRU94_16310).
- D-Fructose 1-phosphate <=> Glycerone phosphate. D-Fructose 1-phosphate <=> Glycerone phosphate + D-Glyceraldehyde (R02568, EC 4.1.2.13). Catalysed by fructose-bisphosphate aldolase, class II: RRU94_09805.
- alpha-D-Glucose <=> beta-D-Glucose (R01602, EC 5.1.3.3). Catalysed by aldose 1-epimerase: RRU94_03515, RRU94_12350, RRU94_24575.
- beta-D-Glucose <=> D-Glucono-1,5-lactone. beta-D-Glucose + NAD+ <=> D-Glucono-1,5-lactone + NADH + H+ (R01520, EC 1.1.1.47). Catalysed by glucose 1-dehydrogenase: RRU94_17255.
- beta-D-Glucose <=> D-Glucono-1,5-lactone. beta-D-Glucose + NADP+ <=> D-Glucono-1,5-lactone + NADPH + H+ (R01521, EC 1.1.1.47). Catalysed by glucose 1-dehydrogenase: RRU94_17255.
- beta-D-Glucose <=> beta-D-Glucose 6-phosphate. ATP + beta-D-Glucose <=> ADP + beta-D-Glucose 6-phosphate (R01600, EC 2.7.1.2). Catalysed by glucokinase: RRU94_02245, RRU94_14480.
- alpha-D-Glucose <=> alpha-D-Glucose 6-phosphate. ATP + alpha-D-Glucose <=> ADP + alpha-D-Glucose 6-phosphate (R01786, EC 2.7.1.2). Catalysed by glucokinase: RRU94_02245, RRU94_14480.
- D-Glucose 1-phosphate <=> alpha-D-Glucose 6-phosphate (R00959, EC 5.4.2.2). Catalysed by phosphoglucomutase: RRU94_21690.
- Butanoyl-CoA <=> Crotonoyl-CoA. Butanoyl-CoA + FAD <=> FADH2 + Crotonoyl-CoA (R01175, EC 1.3.8.1). Catalysed by butyryl-CoA dehydrogenase: RRU94_09765.
- myo-Inositol <=> 2,4,6/3,5-Pentahydroxycyclohexanone. myo-Inositol + NAD+ <=> 2,4,6/3,5-Pentahydroxycyclohexanone + NADH + H+ (R01183, EC 1.1.1.18). Catalysed by myo-inositol 2-dehydrogenase / D-chiro-inositol 1-dehydrogenase: RRU94_01915, iolG (RRU94_02310), RRU94_04665, RRU94_05065, RRU94_12165.
- 2,4,6/3,5-Pentahydroxycyclohexanone <=> 3D-3,5/4-Trihydroxycyclohexane-1,2-dione. 2,4,6/3,5-Pentahydroxycyclohexanone <=> 3D-3,5/4-Trihydroxycyclohexane-1,2-dione + H2O (R02782, EC 4.2.1.44). Catalysed by inosose dehydratase: RRU94_06625, iolE (RRU94_12155), RRU94_18695, RRU94_18995.
- 3D-3,5/4-Trihydroxycyclohexane-1,2-dione <=> 5-Deoxy-D-glucuronate. 3D-3,5/4-Trihydroxycyclohexane-1,2-dione + H2O <=> 5-Deoxy-D-glucuronate (R08603, EC 3.7.1.22). Catalysed by 3D-(3,5/4)-trihydroxycyclohexane-1,2-dione acylhydrolase (decyclizing): iolD (RRU94_01965), iolD (RRU94_12150).
- 5-Deoxy-D-glucuronate <=> 2-Deoxy-5-keto-D-gluconic acid (R08503, EC 5.3.1.30). Catalysed by 5-deoxy-glucuronate isomerase: iolB (RRU94_01980), iolB (RRU94_12140).
- 2-Deoxy-5-keto-D-gluconic acid <=> 2-Deoxy-5-keto-D-gluconic acid 6-phosphate. 2-Deoxy-5-keto-D-gluconic acid + ATP <=> 2-Deoxy-5-keto-D-gluconic acid 6-phosphate + ADP (R05661, EC 2.7.1.92). Catalysed by 5-dehydro-2-deoxygluconokinase: iolC (RRU94_01970), iolC (RRU94_12145).
- 2-Deoxy-5-keto-D-gluconic acid 6-phosphate <=> Glycerone phosphate. 2-Deoxy-5-keto-D-gluconic acid 6-phosphate <=> 3-Oxopropanoate + Glycerone phosphate (R05378, EC 4.1.2.29). Catalysed by 6-phospho-5-dehydro-2-deoxy-D-gluconate aldolase: fba (RRU94_01960), fba (RRU94_12175).
- Benzoyl phosphate <=> Benzoate. Benzoyl phosphate + H2O <=> Benzoate + Orthophosphate (R01421, EC 3.6.1.7). Catalysed by acylphosphatase: RRU94_24690.
- D-Glucuronate <=> D-Fructuronate (R01482, EC 5.3.1.12). Catalysed by glucuronate isomerase: uxaC.
- L-Homoserine <=> O-Phospho-L-homoserine. ATP + L-Homoserine <=> ADP + O-Phospho-L-homoserine (R01771, EC 2.7.1.39). Catalysed by homoserine kinase: thrB (RRU94_16360).
- O-Phospho-L-homoserine <=> L-Threonine. O-Phospho-L-homoserine + H2O <=> L-Threonine + Orthophosphate (R01466, EC 4.2.3.1). Catalysed by threonine synthase: thrC (RRU94_16355), RRU94_17835.
- L-Homoserine <=> L-Aspartate 4-semialdehyde. L-Homoserine + NAD+ <=> L-Aspartate 4-semialdehyde + NADH + H+ (R01773, EC 1.1.1.3). Catalysed by homoserine dehydrogenase: RRU94_16350.
- L-Homoserine <=> L-Aspartate 4-semialdehyde. L-Homoserine + NADP+ <=> L-Aspartate 4-semialdehyde + NADPH + H+ (R01775, EC 1.1.1.3). Catalysed by homoserine dehydrogenase: RRU94_16350.
- L-Homoserine <=> O-Succinyl-L-homoserine. Succinyl-CoA + L-Homoserine <=> CoA + O-Succinyl-L-homoserine (R01777, EC 2.3.1.46). Catalysed by homoserine O-succinyltransferase/O-acetyltransferase: metA (RRU94_22510).
- Digalacturonate <=> D-Galacturonate. Digalacturonate + H2O <=> 2 D-Galacturonate (R07413, EC 3.2.1.67). Catalysed by galacturan 1,4-alpha-galacturonidase: RRU94_09025.
- L-Rhamnose <=> L-Rhamnulose (R02437, EC 5.3.1.14). Catalysed by L-rhamnose isomerase: rhaA (RRU94_11630).
- L-Rhamnulose <=> L-Rhamnulose 1-phosphate. ATP + L-Rhamnulose <=> ADP + L-Rhamnulose 1-phosphate (R03014, EC 2.7.1.5). Catalysed by rhamnulokinase: rhaB (RRU94_03970), rhaB (RRU94_11625).
- (S)-Lactate <=> Pyruvate. (S)-Lactate + NAD+ <=> Pyruvate + NADH + H+ (R00703, EC 1.1.1.27). Catalysed by L-lactate dehydrogenase: RRU94_08730, RRU94_24660.
- 4-Hydroxyphenylacetate <=> 3,4-Dihydroxyphenylacetate. 4-Hydroxyphenylacetate + Oxygen + NADH + H+ <=> 3,4-Dihydroxyphenylacetate + NAD+ + H2O (R02698, EC 1.14.14.9). Catalysed by 4-hydroxyphenylacetate 3-monooxygenase: hpaB (RRU94_04215); FAD reductase [NAD(P)H]: RRU94_06045, RRU94_18790.
- N-Succinyl-LL-2,6-diaminoheptanedioate <=> LL-2,6-Diaminoheptanedioate. N-Succinyl-LL-2,6-diaminoheptanedioate + H2O <=> Succinate + LL-2,6-Diaminoheptanedioate (R02734, EC 3.5.1.18). Catalysed by succinyl-diaminopimelate desuccinylase: RRU94_12365, pepV (RRU94_13085).
- LL-2,6-Diaminoheptanedioate <=> meso-2,6-Diaminoheptanedioate (R02735, EC 5.1.1.7). Catalysed by diaminopimelate epimerase: dapF (RRU94_16300).
- meso-2,6-Diaminoheptanedioate <=> L-Lysine. meso-2,6-Diaminoheptanedioate <=> L-Lysine + CO2 (R00451, EC 4.1.1.20). Catalysed by diaminopimelate decarboxylase: lysA (RRU94_14915).
- D-Fructose <=> D-Fructose 1-phosphate. Protein N(pi)-phospho-L-histidine + D-Fructose <=> Protein histidine + D-Fructose 1-phosphate (R03232, EC 2.7.1.202). Catalysed by fructose PTS system EIIBC or EIIC component: RRU94_13870.
- 2-Carboxy-2,5-dihydro-5-oxofuran-2-acetate <=> 2-Oxo-2,3-dihydrofuran-5-acetate. 2-Carboxy-2,5-dihydro-5-oxofuran-2-acetate <=> 2-Oxo-2,3-dihydrofuran-5-acetate + CO2 (R03470, EC 4.1.1.44). Catalysed by 4-carboxymuconolactone decarboxylase: RRU94_06015.
- D-Allose 6-phosphate <=> D-Allulose 6-phosphate (R09030, EC 5.3.1.6). Catalysed by ribose 5-phosphate isomerase B: rpiB.
- 3-Hydroxy-3-(4-methylpent-3-en-1-yl)glutaryl-CoA <=> 7-Methyl-3-oxo-6-octenoyl-CoA. 3-Hydroxy-3-(4-methylpent-3-en-1-yl)glutaryl-CoA <=> 7-Methyl-3-oxo-6-octenoyl-CoA + Acetate (R08090, EC 4.1.3.4). Catalysed by hydroxymethylglutaryl-CoA lyase: RRU94_00870, RRU94_01625, RRU94_05530, RRU94_16750.
- 7-Methyl-3-oxo-6-octenoyl-CoA <=> 5-Methylhex-4-enoyl-CoA + Acetyl-CoA. 7-Methyl-3-oxo-6-octenoyl-CoA + CoA <=> 5-Methylhex-4-enoyl-CoA + Acetyl-CoA (R08091, EC 2.3.1.16). Catalysed by acetyl-CoA acyltransferase: RRU94_12380.
- 5-Methyl-3-oxo-4-hexenoyl-CoA <=> 3-Methylcrotonyl-CoA. 5-Methyl-3-oxo-4-hexenoyl-CoA + CoA <=> 3-Methylcrotonyl-CoA + Acetyl-CoA (R08095, EC 2.3.1.16). Catalysed by acetyl-CoA acyltransferase: RRU94_12380.
- 2-Aminoethylphosphonate <=> Phosphonoacetaldehyde. 2-Aminoethylphosphonate + Pyruvate <=> Phosphonoacetaldehyde + L-Alanine (R04152, EC 2.6.1.37). Catalysed by 2-aminoethylphosphonate-pyruvate transaminase: RRU94_00465.
- O-Phospho-L-serine <=> 3-Phosphonooxypyruvate. O-Phospho-L-serine + 2-Oxoglutarate <=> 3-Phosphonooxypyruvate + L-Glutamate (R04173, EC 2.6.1.52). Catalysed by phosphoserine aminotransferase: serC (RRU94_10640).
- 2,3,4,5-Tetrahydrodipicolinate <=> (2S,4S)-4-Hydroxy-2,3,4,5-tetrahydrodipicolinate. 2,3,4,5-Tetrahydrodipicolinate + NAD+ + H2O <=> (2S,4S)-4-Hydroxy-2,3,4,5-tetrahydrodipicolinate + NADH + H+ (R04198, EC 1.17.1.8). Catalysed by 4-hydroxy-tetrahydrodipicolinate reductase: dapB (RRU94_15215).
- 2,3,4,5-Tetrahydrodipicolinate <=> (2S,4S)-4-Hydroxy-2,3,4,5-tetrahydrodipicolinate. 2,3,4,5-Tetrahydrodipicolinate + NADP+ + H2O <=> (2S,4S)-4-Hydroxy-2,3,4,5-tetrahydrodipicolinate + NADPH + H+ (R04199, EC 1.17.1.8). Catalysed by 4-hydroxy-tetrahydrodipicolinate reductase: dapB.
- N-Succinyl-LL-2,6-diaminoheptanedioate <=> N-Succinyl-2-L-amino-6-oxoheptanedioate. N-Succinyl-LL-2,6-diaminoheptanedioate + 2-Oxoglutarate <=> N-Succinyl-2-L-amino-6-oxoheptanedioate + L-Glutamate (R04475, EC 2.6.1.17). Catalysed by acetylornithine/N-succinyldiaminopimelate aminotransferase: RRU94_22825.
- 3-Sulfocatechol <=> 2-Hydroxymuconate. 3-Sulfocatechol + Oxygen + H2O <=> 2-Hydroxymuconate + Sulfite (R07795, EC 1.13.11.2). Catalysed by catechol 2,3-dioxygenase: RRU94_11655.
- Parathion <=> Paraoxon. Parathion + [Reduced NADPH---hemoprotein reductase] + Oxygen <=> Paraoxon + [Oxidized NADPH---hemoprotein reductase] + Sulfur + H2O (R05259, EC 1.14.14.1). Catalysed by cytochrome P450 / NADPH-cytochrome P450 reductase: RRU94_03885.
- Chloroacetic acid <=> Glycolate. Chloroacetic acid + H2O <=> Glycolate + Hydrochloric acid (R05287, EC 3.8.1.2). Catalysed by 2-haloacid dehalogenase: RRU94_25110.
- trans-3-Chloro-2-propene-1-ol <=> trans-3-Chloroallyl aldehyde. trans-3-Chloro-2-propene-1-ol + NAD+ <=> trans-3-Chloroallyl aldehyde + NADH + H+ (R05233, EC 1.1.1.1). Catalysed by S-(hydroxymethyl)glutathione dehydrogenase / alcohol dehydrogenase: RRU94_18735, RRU94_22230, RRU94_24170; alcohol dehydrogenase, propanol-preferring: adhP.
- cis-3-Chloro-2-propene-1-ol <=> cis-3-Chloroallyl aldehyde. cis-3-Chloro-2-propene-1-ol + NAD+ <=> cis-3-Chloroallyl aldehyde + NADH + H+ (R05234, EC 1.1.1.1). Catalysed by S-(hydroxymethyl)glutathione dehydrogenase / alcohol dehydrogenase: RRU94_18735, RRU94_22230, RRU94_24170; alcohol dehydrogenase, propanol-preferring: adhP.
- 3-Vinylcatechol <=> 2-Hydroxy-6-oxoocta-2,4,7-trienoate. 3-Vinylcatechol + Oxygen <=> 2-Hydroxy-6-oxoocta-2,4,7-trienoate (R05404, EC 1.13.11.2). Catalysed by catechol 2,3-dioxygenase: RRU94_11655.
- Benzoylacetyl-CoA <=> Benzoyl-CoA. Benzoylacetyl-CoA + CoA <=> Benzoyl-CoA + Acetyl-CoA (R05506, EC 2.3.1.16). Catalysed by acetyl-CoA acyltransferase: RRU94_12380.
- 4-Chlorocatechol <=> 5-Chloro-2-hydroxymuconic semialdehyde. 4-Chlorocatechol + Oxygen <=> 5-Chloro-2-hydroxymuconic semialdehyde (R05406, EC 1.13.11.2). Catalysed by catechol 2,3-dioxygenase: RRU94_11655.
- Lactoyl-CoA <=> (S)-Lactate. Lactoyl-CoA + Acetate <=> (S)-Lactate + Acetyl-CoA (R05508, EC 2.8.3.1). Catalysed by propionate CoA-transferase: RRU94_18850.
- Urea-1-carboxylate <=> CO2. Urea-1-carboxylate + H2O <=> 2 CO2 + 2 Ammonia (R00005, EC 3.5.1.54). Catalysed by allophanate hydrolase: atzF (RRU94_25015).
- D-Mannonate <=> 2-Dehydro-3-deoxy-D-gluconate. D-Mannonate <=> 2-Dehydro-3-deoxy-D-gluconate + H2O (R05606, EC 4.2.1.8). Catalysed by mannonate dehydratase: RRU94_08020.
- 1-Hydroxymethylnaphthalene <=> 1-Naphthaldehyde. 1-Hydroxymethylnaphthalene + NAD+ <=> 1-Naphthaldehyde + NADH + H+ (R06917, EC 1.1.1.1). Catalysed by S-(hydroxymethyl)glutathione dehydrogenase / alcohol dehydrogenase: RRU94_18735, RRU94_22230, RRU94_24170; alcohol dehydrogenase, propanol-preferring: adhP.
- (2-Naphthyl)methanol <=> 2-Naphthaldehyde. (2-Naphthyl)methanol + NAD+ <=> 2-Naphthaldehyde + NADH + H+ (R06927, EC 1.1.1.1). Catalysed by S-(hydroxymethyl)glutathione dehydrogenase / alcohol dehydrogenase: RRU94_18735, RRU94_22230, RRU94_24170; alcohol dehydrogenase, propanol-preferring: adhP.
- 2-Phenylacetamide <=> Phenylacetic acid. 2-Phenylacetamide + H2O <=> Phenylacetic acid + Ammonia (R02540, EC 3.5.1.4). Catalysed by amidase: RRU94_00305, RRU94_22395.
- Phenylacetonitrile <=> Phenylacetic acid. Phenylacetonitrile + 2 H2O <=> Phenylacetic acid + Ammonia (R07855, EC 3.5.5.1). Catalysed by nitrilase: RRU94_03300.
- Benzonitrile <=> Benzoate. Benzonitrile + 2 H2O <=> Benzoate + Ammonia (R05591, EC 3.5.5.1). Catalysed by nitrilase: RRU94_03300.
- Benzamide <=> Benzoate. Benzamide + H2O <=> Benzoate + Ammonia (R05590, EC 3.5.1.4). Catalysed by amidase: RRU94_00305, RRU94_22395.
- 1D-chiro-Inositol <=> 1-Keto-D-chiro-inositol. 1D-chiro-Inositol + NAD+ <=> 1-Keto-D-chiro-inositol + NADH + H+ (R09951, EC 1.1.1.369). Catalysed by myo-inositol 2-dehydrogenase / D-chiro-inositol 1-dehydrogenase: RRU94_01915, iolG, RRU94_04665, RRU94_05065, RRU94_12165.
- 1-Keto-D-chiro-inositol <=> 2,4,6/3,5-Pentahydroxycyclohexanone (R09952, EC 5.3.99.11). Catalysed by 2-keto-myo-inositol isomerase: RRU94_02300, RRU94_04990.
- Methanesulfonic acid <=> Sulfite. Methanesulfonic acid + Reduced FMN + Oxygen <=> FMN + Sulfite + H2O + Formaldehyde (R10206, EC 1.14.14.34, 1.14.14.5). Catalysed by FMN reductase: ssuE (RRU94_05990), ssuE (RRU94_07840); alkanesulfonate monooxygenase: RRU94_07820, ssuD (RRU94_07920).
- 3,24-Dioxocholest-4-en-26-oyl-CoA <=> 3-Oxochol-4-en-24-oyl-CoA. 3,24-Dioxocholest-4-en-26-oyl-CoA + CoA <=> 3-Oxochol-4-en-24-oyl-CoA + Propanoyl-CoA (R13467, EC 2.3.1.16). Catalysed by acetyl-CoA acyltransferase: RRU94_12380.
- 3,22-Dioxochol-4-en-24-oyl-CoA <=> 3-Oxopregnene-20-carboxyl-CoA. 3,22-Dioxochol-4-en-24-oyl-CoA + CoA <=> 3-Oxopregnene-20-carboxyl-CoA + Acetyl-CoA (R13471, EC 2.3.1.16). Catalysed by acetyl-CoA acyltransferase: RRU94_12380.
- 3-[(3aS,4S,5R,7aS)-5-Hydroxy-7a-methyl-1-oxooctahydro-1H-inden-4-yl]-3-oxopropanoyl-CoA <=> (3aS,4S,5R,7aS)-5-Hydroxy-7a-methyl-1-oxooctahydro-1H-indene-4-carboxyl-CoA + Acetyl-CoA. 3-[(3aS,4S,5R,7aS)-5-Hydroxy-7a-methyl-1-oxooctahydro-1H-inden-4-yl]-3-oxopropanoyl-CoA + CoA <=> (3aS,4S,5R,7aS)-5-Hydroxy-7a-methyl-1-oxooctahydro-1H-indene-4-carboxyl-CoA + Acetyl-CoA (R13479, EC 2.3.1.16). Catalysed by acetyl-CoA acyltransferase: RRU94_12380.
- 9-Carboxy-6-methyl-3,7-dioxononanoyl-CoA <=> 7-Carboxy-4-methyl-5-oxoheptanoyl-CoA. 9-Carboxy-6-methyl-3,7-dioxononanoyl-CoA + CoA <=> 7-Carboxy-4-methyl-5-oxoheptanoyl-CoA + Acetyl-CoA (R13483, EC 2.3.1.16). Catalysed by acetyl-CoA acyltransferase: RRU94_12380.
- Guanidine <=> Carboxyguanidine. ATP + Guanidine + HCO3- <=> ADP + Orthophosphate + Carboxyguanidine (R13626, EC 6.3.4.26). Catalysed by urea/guanidine carboxylase: uca (RRU94_25010).

[Other genes on the map]
- kduI (RRU94_08960): 5-dehydro-4-deoxy-D-glucuronate isomerase [K01815; EC 5.3.1.17]

[Modules complete in this genome]
- Formaldehyde assimilation, ribulose monophosphate pathway (M00345)
- Pentose phosphate pathway (Pentose phosphate cycle) (M00004)
- Pentose phosphate pathway, oxidative phase, glucose-6P => ribulose-5P (M00006)
- Pentose phosphate pathway, non-oxidative phase, fructose-6P => ribose-5P (M00007)
- Assimilatory sulfate reduction, sulfate => H2S (M00176)
- Assimilatory nitrate reduction, nitrate => ammonia (M00531)
- Galacturonate degradation, bacteria, galacturonate => pyruvate + glyceraldehyde-3P (M00631)
- Phosphate acetyltransferase-acetate kinase pathway, acetyl-CoA => acetate (M00579)
- Pentose phosphate pathway, archaea, fructose-6P => ribose-5P (M00580)
